Path2Models BMID000000142243: Phosphonate and phosphinate metabolism
Organism: Desulfitobacterium dichloroeliminans (strain LMG P-21439 / DCA1)
2 reactions and 2 genes.
The model assigns no subsystems; reactions are grouped by the KEGG pathway of their KEGG reaction, so a group may be only a fragment of its pathway. Arrows are two-way because the pipeline did not curate directions.

- H2O + hydrogen phosphonatoacetate(2-) <=> H(+) + acetate + phosphate in the intracellular. Phosphonoacetate phosphonohydrolase (EC 3.11.1.2), encoded by Desdi_3334.
- H(+) + CoA + N-acetyl demethylphosphinothricin <=> acetyl-CoA(4-) + demethyl-phosphinothricin in the intracellular. acetyl-CoA:demethylphosphinothricin N-acetyltransferase (EC 2.3.1.-), encoded by Desdi_2101.